One subsystem of 90245.4 (emmamglass/PATHGENN), a genome-scale metabolic model of Oligella urethralis: 7 reactions and 5 genes.
The model file names no subsystems; reactions are grouped by the subsystem or pathway that their identifiers have in BiGG, VMH, KEGG or MetaCyc, so a group may be only a fragment of its pathway.
The model names genes by KEGG entries, such as elp:P12B_c3817. These are probably homologs, not this organism's own genes.

1. Maltose-6'-phosphate 6-phosphoglucohydrolase, EC 3.2.1.122
   maltose-6-phosphate + H2O <=> 6-O-phosphonato-alpha-D-glucopyranose + ALPHA-D-GLUCOSE  (cytosol)
   Genes: elp:P12B_c3817

2. Alpha,Alpha-Trehalose-6-Phosphate Phosphoglucohydrolase, EC 3.2.1.122
   Trehalose 6-phosphate + H2O <=> ALPHA-D-GLUCOSE + 6-O-phosphonato-alpha-D-glucopyranose  (cytosol)
   Genes: elp:P12B_c3817

3. maltose glucohydrolase, EC 3.2.1.20
   Maltose + H2O <=> 2 ALPHA-D-GLUCOSE  (cytosol)
   Genes: pagr:E2H98_01770

4. R06088, EC 3.2.1.20, 3.2.1.26, 3.2.1.48
   H2O + Sucrose <=> FRUCTOSE + ALPHA-D-GLUCOSE  (cytosol)
   Genes: pagr:E2H98_01770

5. UDP glucuronic epimerase, EC 5.1.3.6
   UDPglucuronate <=> UDPgalacturonate  (cytosol)
   Genes: deo:CAY53_10930

6. D-Glucoside glucohydrolase, EC 3.2.1.21
   D-Glucoside + H2O <=> D-Glucose + ROH  (cytosol)
   Genes: lxy:O159_27230 or mfol:DXT68_14260

7. Cellobiose Glucohydrolase, EC 3.2.1.21
   CELB + H2O <=> 2 beta-D-Glucose  (cytosol)
   Genes: lxy:O159_27230 or mfol:DXT68_14260

Subsystem: Starch and sucrose metabolism